sucrose degradation VII (sucrose 3-dehydrogenase) in an organism or community that the file does not name
Subsystem of L_lactis_310 (DriesClose/Validation-PaRMMoSaHN), a genome-scale metabolic model of an organism or community that the file does not name. It holds 3 reactions and 2 genes.

- ATP + D-Fructose => H+ + ADP + D-fructose-6-phosphate in the cytosol. ATP:D-fructose 6-phosphotransferase (EC 2.7.1.4), encoded by MAHDIM_03950 or MAHDIM_08080.
- ATP + D-Fructose => H+ + ADP + 6-O-phosphonato-beta-D-fructofuranose in the cytosol. ATP:D-fructose 6-phosphotransferase (EC 2.7.1.4), encoded by MAHDIM_03950 or MAHDIM_08080.
- ATP + FRUCTOSE => H+ + ADP + 6-O-phosphonato-beta-D-fructofuranose in the cytosol. ATP:D-fructose 6-phosphotransferase (EC 2.7.1.4), encoded by MAHDIM_03950 or MAHDIM_08080.